SRR9205911.asm1 (Gibbons-Lab/2021_microbiome_course_data): Butanoate metabolism
Organism: an organism or community that the file does not name
17 reactions and 12 genes.
The model file names no subsystems; reactions are grouped by the subsystem or pathway that their identifiers have in BiGG, VMH, KEGG or MetaCyc, so a group may be only a fragment of its pathway.

1. AAAN
   Acetaldehyde + Acetyl-CoA + H+ + NADH <-> S-acetoin + CoA + NAD+  (cytosol)
   Genes: k141_32_1

2. Alcohol dehydrogenase (butanol) NADP depnedent, EC 1.1.1.-, 1.1.1.1, 1.1.1.188, 1.1.1.2, 1.1.1.21
   Butanol + NADP+ -> Butanal + H+ + NADPH  (cytosol)
   Genes: k141_44_27
   KEGG R03545; MetaNetX MNXR95729

3. Butanol synthase, EC 1.1.1.-
   Butanal + H+ + NADH <-> 1-Butanol + NAD+  (cytosol)
   Genes: k141_1_54 or k141_43_117 or k141_43_238 or k141_44_27
   Rhea 33199, 33200; KEGG R03544; MetaNetX MNXR95728

4. Butanol synthase (NADPH), EC 1.1.1.-, 1.1.1.1, 1.1.1.188, 1.1.1.2, 1.1.1.21
   Butanal + H+ + NADPH -> 1-Butanol + NADP+  (cytosol)
   Genes: k141_1_54 or k141_44_27
   KEGG R03545; MetaNetX MNXR95729

5. 3-HYDROXYBUTYRATE-DEHYDROGENASE-RXN, EC 1.1.1.30
   (R)-3-Hydroxybutanoate + NAD+ <-> Acetoacetate + H+ + NADH  (cytosol)
   Genes: k141_43_238 or k141_52_64
   Rhea 20521, 20522; KEGG R01361; MetaNetX MNXR96232

6. Butyrate kinase, EC 2.7.2.7
   ATP + Butyrate (n-C4:0) <-> ADP + Butanoyl phosphate  (cytosol)
   Genes: k141_8_59
   MetaNetX MNXR96349

7. Phosphate butyryltransferase, EC 2.3.1.19
   Butanoyl-CoA + Phosphate <-> Butanoyl phosphate + CoA  (cytosol)
   Genes: k141_8_60
   Rhea 20892, 20893; KEGG R01174; MetaNetX MNXR102390

8. HCO3 equilibration reaction, EC 4.2.1.1
   CO2 + H2O <-> H+ + Bicarbonate  (cytosol)
   Genes: k141_55_62 (can also be spontaneous)
   Rhea 10748, 10749; KEGG R00132, R10092; MetaNetX MNXR100482

9. SSAH
   2 H+ + NADH + Succinic semialdehyde <-> 4-hydroxybutyrate + NAD+  (cytosol)

10. A4HBCT
   Acetyl-CoA + 4-hydroxybutyrate -> 4-Hydroxybutanoyl-CoA + Acetate + H+  (cytosol)
   Genes: k141_59_4

11. 4-hydroxybutanoyl-CoA dehydratase
   4-Hydroxybutanoyl-CoA -> H2O + Vinylacetyl-CoA  (cytosol)
   KEGG R05337; MetaNetX MNXR95008

12. T2ECR
   Crotonoyl-CoA + H+ + NADPH -> Butanoyl-CoA + NADP+  (cytosol)
   Genes: k141_43_154

13. BNOCA
   Butanoyl-CoA + H+ + NADPH -> Butanal + CoA + NADP+  (cytosol)
   Genes: k141_1_54 or k141_44_27

14. Butyryl-coA reductase (NADH), EC 1.2.1.10, 1.2.1.57, 1.2.1.87
   Butanoyl-CoA + H+ + NADH -> Butanal + CoA + NAD+  (cytosol)
   Genes: k141_1_54 or k141_44_27
   Rhea 22968, 22969; KEGG R01172; MetaNetX MNXR96320

15. Acetoin dehydrogenase, EC 1.1.1.303
   R Acetoin + NAD+ -> Diacetyl + H+ + NADH  (cytosol)
   Rhea 22900, 22901; KEGG R02855; MetaNetX MNXR95419

16. ACTD_1
   Diacetyl + NADH + H+ -> R Acetoin + NAD+  (cytosol)
   Genes: k141_49_57

17. SAOR
   Diacetyl + NADH + H+ -> S-acetoin + NAD+  (cytosol)
   Genes: k141_49_57